One subsystem of EMBL GEMs Streptococcus thermophilus JIM 8232, a genome-scale metabolic model of Streptococcus thermophilus JIM 8232: 26 reactions and 12 genes.
The model file names no subsystems; reactions are grouped by the subsystem or pathway that their identifiers have in BiGG, VMH, KEGG or MetaCyc, so a group may be only a fragment of its pathway.

reaction | equation | compartment | EC | gene rule | PMID
Homoserine O trans acetylase | Acetyl-CoA + L-Homoserine <=> Coenzyme A + O Acetyl L homoserine | cytosol | 2.3.1.31 | WP_011681256.1 or WP_014621566.1 | -
O acetylhomoserine  thiol  lyase | Hydrogen sulfide + O Acetyl L homoserine => Acetate + H+ + L-Homocysteine | cytosol | 2.5.1.49 | WP_011681066.1 or WP_014621566.1 | -
Adenosylhomocysteinase | S-Adenosyl-L-homocysteine + H2O <=> Adenosine + L-Homocysteine | cytosol | 3.3.1.1 | - | -
Homocysteine S-methyltransferase | S-Adenosyl-L-methionine + L-Homocysteine => S-Adenosyl-L-homocysteine + H+ + L-Methionine | cytosol | 2.1.1.10 | WP_011680907.1 | -
S-adenosylhomocysteine nucleosidase | S-Adenosyl-L-homocysteine + H2O => Adenine + S-Ribosyl-L-homocysteine | cytosol | 3.2.2.9 | WP_014621328.1 | -
S-ribosylhomocysteine cleavage enzyme | S-Ribosyl-L-homocysteine => 4,5-dihydroxy-2,3-pentanedione + L-Homocysteine | cytosol | 4.4.1.21 | H0506_RS02085 [WP_002885585_1] | -
4,5-dihydroxy-2,3-pentanedione cyclization (spontaneous) | 4,5-dihydroxy-2,3-pentanedione => (2R,4S)-2-methyl-2,4-dihydroxydihydrofuran-3-one | cytosol | - | none (spontaneous) | -
(2R,4S)-2-methyl-2,3,3,4-tetrahydroxytetrahydrofuran synthesis (spontaneous) | H2O + (2R,4S)-2-methyl-2,4-dihydroxydihydrofuran-3-one => (2R,4S)-2-methyl-2,3,3,4-tetrahydroxytetrahydrofuran | cytosol | - | none (spontaneous) | -
Homocysteine Methyltransferase | L-Homocysteine + S-Methyl-L-methionine => H+ + 2 L-Methionine | cytosol | 2.1.1.10 | WP_011680907.1 | -
Methionine adenosyltransferase | ATP + H2O + L-Methionine => S-Adenosyl-L-methionine + Phosphate + Diphosphate | cytosol | 2.5.1.6 | WP_014621682.1 | -
Cytosine 5 methyltransferase | S-Adenosyl-L-methionine + Cytosine <=> S-Adenosyl-L-homocysteine + H+ + 5-Methylcytosine | cytosol | 2.1.1.37 | WP_041828998.1 | -
Methionine g lyase | H2O + L-Methionine => 2-Oxobutanoate + Ammonium + Methanethiol | cytosol | 4.4.1.11 | - | -
Methionine oxidation (spontaneous) | Hydrogen peroxide + L-Methionine => H2O + L-Methionine Sulfoxide | cytosol | - | none (spontaneous) | -
L-methionine-S-oxide reductase | L-Methionine Sulfoxide + Reduced thioredoxin => H2O + L-Methionine + Oxidized thioredoxin | cytosol | 1.8.4.14 | WP_014621758.1 | -
Methionine oxidation 2 (spontaneous) | Hydrogen peroxide + L-Methionine => H2O + L-methionine-R-sulfoxide | cytosol | - | none (spontaneous) | -
L-methionine-R-sulfoxide reductase | L-methionine-R-sulfoxide + Reduced thioredoxin => H2O + L-Methionine + Oxidized thioredoxin | cytosol | 1.8.4.14 | WP_014621758.1 | -
Methionine synthase | 5-Methyltetrahydrofolate + L-Homocysteine => H+ + L-Methionine + 5,6,7,8-Tetrahydrofolate | cytosol | 2.1.1.13 | WP_014621436.1 | -
METS | 5-Methyltetrahydrofolate + L-Homocysteine => L-Methionine + 5,6,7,8-Tetrahydrofolate | cytosol | 2.1.1.13 | WP_014621436.1 | -
Metb1 | L-Cysteine + O Acetyl L homoserine => Acetate + L-Cystathionine + H+ | cytosol | 2.5.1.48 | WP_011681066.1 | -
Cystathionine g lyase | L-Cystathionine + H2O => 2-Oxobutanoate + L-Cysteine + Ammonium | cytosol | 4.4.1.1 | WP_011681066.1 | -
O-succinylhomoserine lyase (L-cysteine) | L-Cysteine + O-Succinyl-L-homoserine => L-Cystathionine + H+ + Succinate | cytosol | 2.5.1.48 | WP_011681066.1 | -
Cystathionine b-lyase | L-Cystathionine + H2O => L-Homocysteine + Ammonium + Pyruvate | cytosol | 4.4.1.8 | H0506_RS01840 [WP_011680761_1] | -
Homoserine O-succinyltransferase | L-Homoserine + Succinyl-CoA => Coenzyme A + O-Succinyl-L-homoserine | cytosol | 2.3.1.46 | WP_011681256.1 | -
O succinylhomoserine lyase  H2S | Hydrogen sulfide + O-Succinyl-L-homoserine => L-Homocysteine + Succinate | cytosol | 2.5.1.-, 2.5.1.48 | H0506_RS01835 [WP_002946733_1] | -
O-succinylhomoserine lyase (H2S) | Hydrogen sulfide + O-Succinyl-L-homoserine => H+ + L-Homocysteine + Succinate | cytosol | 2.5.1.48 | WP_011681066.1 or WP_014621566.1 | -
O succinylhomoserine lyase  elimination   reversible | H2O + O-Succinyl-L-homoserine => 2-Oxobutanoate + H+ + Ammonium + Succinate | cytosol | 4.2.99.9 | H0506_RS01835 [WP_002946733_1] or WP_011681066.1 | -

Genes: WP_014621328.1, WP_011681066.1, WP_014621566.1, H0506_RS01840, WP_041828998.1, WP_011680907.1, WP_011681256.1, WP_014621682.1, WP_014621436.1, WP_014621758.1, H0506_RS02085, H0506_RS01835

Subsystem: Methionine Metabolism